# Cardiolipin Biosynthesis CL(i-14:0/a-13:0/i-24:0/i-12:0)[rac] (SMP0410012)

Organism: Mus musculus
Category: Metabolite Pathway / Metabolic

## Summary
Cardiolipin (CL) is an important component of the inner mitochondrial membrane where it constitutes about 20% of the total lipid composition. It is essential for the optimal function of numerous enzymes that are involved in mitochondrial energy metabolism (Wikipedia). Cardiolipin biosynthesis occurs mainly in the mitochondria, but there also exists an alternative synthesis route for CDP-diacylglycerol that takes place in the endoplasmic reticulum. This second route may supplement this pathway. All membrane-localized enzymes are coloured dark green in the image. First, dihydroxyacetone phosphate (or glycerone phosphate) from glycolysis is used by the cytosolic enzyme glycerol-3-phosphate dehydrogenase [NAD(+)] to synthesize sn-glycerol 3-phosphate. Second, the mitochondrial outer membrane enzyme glycerol-3-phosphate acyltransferase esterifies an acyl-group to the sn-1 position of sn-glycerol 3-phosphate to form 1-acyl-sn-glycerol 3-phosphate (lysophosphatidic acid or LPA). Third, the enzyme 1-acyl-sn-glycerol-3-phosphate acyltransferase converts LPA into phosphatidic acid (PA or 1,2-diacyl-sn-glycerol 3-phosphate) by esterifying an acyl-group to the sn-2 position of the glycerol backbone. PA is then transferred to the inner mitochondrial membrane to continue cardiolipin synthesis. Fourth, magnesium-dependent phosphatidate cytidylyltransferase catalyzes the conversion of PA into CDP-diacylglycerol. Fifth, CDP-diacylglycerol--glycerol-3-phosphate 3-phosphatidyltransferase synthesizes phosphatidylglycerophosphate (PGP). Sixth, phosphatidylglycerophosphatase and protein-tyrosine phosphatase dephosphorylates PGP to form phosphatidylglycerol (PG). Last, cardiolipin synthase catalyzes the synthesis of cardiolipin by transferring a phosphatidyl group from a second CDP-diacylglycerol to PG. It requires a divalent metal cation cofactor.

## Proteins
Glycerol-3-phosphate dehydrogenase [NAD(+)], cytoplasmic (Gpd1, P13707); Glycerol-3-phosphate dehydrogenase [NAD(+)], cytoplasmic (Gpd1, Q5DTS5); 1-Acyl-sn-glycerol-3-phosphate acyltransferase epsilon (Agpat5, Q9D1E8); 1-acyl-sn-glycerol-3-phosphate acyltransferase epsilon (Agpat5, Q8CGN6); Phosphatidate cytidylyltransferase 2 (Cds2, Q99L43); Phosphatidate cytidylyltransferase 2 (Cds2, Q6NSU1); CDP-diacylglycerol--glycerol-3-phosphate 3-phosphatidyltransferase, mitochondrial (Pgs1, Q8BHF7); CDP-diacylglycerol--glycerol-3-phosphate 3-phosphatidyltransferase, mitochondrial (Pgs1, Q8R4R7); Phosphatidylglycerophosphatase and protein-tyrosine phosphatase 1 (Ptpmt1, Q66GT5); Phosphatidylglycerophosphatase and protein-tyrosine phosphatase 1 (Ptpmt1, Q9D622); Glycerol-3-phosphate acyltransferase; Cardiolipin synthase

## Genes in the diagram
Gpam, Crls1

## Metabolites
Anteisotridecanoyl-CoA; CDP-DG(i-14:0/a-13:0); CDP-DG(i-24:0/i-12:0); Coenzyme A; Cytidine monophosphate; Cytidine triphosphate; Dihydroxyacetone phosphate; Glycerol 3-phosphate; Hydrogen Ion; Isotetradecanoyl-CoA; LysoPA(i-14:0/0:0); NAD; NADH; PA(i-14:0/a-13:0); PG(16:0/16:0); PGP(i-14:0/a-13:0); Phosphate; Pyrophosphate; Water

## Reactions among these elements
1. Dihydroxyacetone phosphate + NADH => Glycerol 3-phosphate + NAD; catalyst: Glycerol-3-phosphate dehydrogenase [NAD(+)], cytoplasmic (Gpd1)
2. Isotetradecanoyl-CoA + Glycerol 3-phosphate => Coenzyme A + LysoPA(i-14:0/0:0); catalyst: Glycerol-3-phosphate acyltransferase
3. LysoPA(i-14:0/0:0) + Anteisotridecanoyl-CoA => PA(i-14:0/a-13:0) + Coenzyme A; catalyst: 1-Acyl-sn-glycerol-3-phosphate acyltransferase epsilon
4. Cytidine triphosphate + PA(i-14:0/a-13:0) => Pyrophosphate + CDP-DG(i-14:0/a-13:0); catalyst: Phosphatidate cytidylyltransferase 2
5. CDP-DG(i-14:0/a-13:0) + Glycerol 3-phosphate => PGP(i-14:0/a-13:0) + Cytidine monophosphate; catalyst: CDP-diacylglycerol--glycerol-3-phosphate 3-phosphatidyltransferase, mitochondrial

## References
PMID 3027100, PMID 3755721, PMID 3015943, PMID 1721057, PMID 16682971, PMID 16141072